Path2Models BMID000000142451: Novobiocin biosynthesis
Organism: Streptomyces albus J1074
2 reactions and 4 genes.
The model assigns no subsystems; reactions are grouped by the KEGG pathway of their KEGG reaction, so a group may be only a fragment of its pathway. Arrows are two-way because the pipeline did not curate directions.

reaction | equation | compartment | EC | gene rule | PMID
MNXR32524_i: L-tyrosine:2-oxoglutarate aminotransferase | 2-oxoglutarate + L-tyrosine zwitterion <=> 3-(4-hydroxyphenyl)pyruvate + L-glutamate | intracellular | 2.6.1.1, 2.6.1.5, 2.6.1.57, 2.6.1.9 | XNR_2937 or XNR_4825 or XNR_4967 | -
MNXR4402_i: Prephenate:NAD+ oxidoreductase(decarboxylating) | prephenate + NAD(+) <=> NADH(2-) + CO(2) + 3-(4-hydroxyphenyl)pyruvate | intracellular | 1.3.1.12, 1.3.1.43, 1.3.1.52 | XNR_5061 | -

Genes: XNR_2937, XNR_4825, XNR_4967, XNR_5061